SRR22360816_bin.25 (ParkinsonLab/Chicken_microbiome): Exchange and demand reactions
Organism: an organism or community that the file does not name
110 reactions.

Boundary reactions, extracellular space, both ways: L-Glutamate; Mn2+; Zn2+; L-Lysine; L-Arginine; L-Histidine; L-Proline; Co2+; L-Valine; L-Threonine; fe3; L-Cysteine; Ca2+; Cu2+; Fe2+; Na+; L-Alanine; L-Asparagine; Myristic acid; Palmitate; hexadecenoate; ocdca; octadecenoate; K+; Mg; L-Serine; Maltotridecaose-e0; Maltooctaose-e0; Maltohexaose-e0; Maltoundecaose-e0; Urea; starch-n27; Phosphorus; Cl-; L-Methionine; L-Tryptophan; L-Isoleucine; L-Leucine; L-Phenylalanine; L-Tyrosine; Glycine; Thiamin; Riboflavin; PAN; Choline; Sulfate; Sucrose; N-Acetyl-D-glucosamine.
Boundary reactions, extracellular space, leaves the system: Heme; L-Aspartate; L-Glutamine; Ornithine; Ni2+; H+; Guanosine; Inosine; Adenosine; Cd2+; Xanthosine; Deoxyguanosine; Decanoate; ddca; tetradecenoate; Hexanoate; octanoate; Hg2+; Pb; H2O; Maltose; D-Glucose; Cholate; (5beta,7alpha,12alpha)-7,12-dihydroxy-3-oxocholan-24-oate; NH3; CO2; O2; 5-Methylthio-D-ribose; Acetate; Propionate; (R)-1,2-Propanediol; 1,2-Propanediol; Acetaldehyde; HCN; DMSO; Methyl sulfide; Ethanol; Formaldehyde; D-Glyceraldehyde; H2O2; H2S; H2; indol; Molybdate; Nitrous oxide; NO; Propanal; (CH3)3NO; MTTL; Methane; CO; Methanol; N2; hn; n-Butanol; Acetone; 1,3-Propanediol; Pyruvate; CoA; GTP.
Boundary reactions, cytosol, leaves the system: p-Cresol; Biomass.